Fluorobenzoate degradation in Mycobacterium intracellulare (strain ATCC 13950 / DSM 43223 / JCM 6384 / NCTC 13025 / 3600)
Subsystem of Path2Models BMID000000142432, a genome-scale metabolic model of Mycobacterium intracellulare (strain ATCC 13950 / DSM 43223 / JCM 6384 / NCTC 13025 / 3600). It holds 2 reactions and 2 genes.
The model assigns no subsystems; reactions are grouped by the KEGG pathway of their KEGG reaction, so a group may be only a fragment of its pathway. Arrows are two-way because the pipeline did not curate directions.

reaction | equation | compartment | EC | gene rule | PMID
MNXR60665_i: 4-fluoromuconolactone lactonohydrolase | H2O + 4-Fluoromuconolactone <=> 2 H(+) + maleylacetate + fluoride | intracellular | 3.1.1.45 | OCU_RS36800 or OCU_RS41885 | -
MNXR60664_i: 5-fluoromuconolactone lactonohydrolase | H2O + 5-Fluoromuconolactone <=> 2 H(+) + maleylacetate + fluoride | intracellular | 3.1.1.45 | OCU_RS36800 or OCU_RS41885 | -

Genes: OCU_RS36800, OCU_RS41885